Nmb_iTM560 (Fxe/biomodels): Alanine and Aspartate Metabolism
Organism: an organism or community that the file does not name
6 reactions and 5 genes.
The model file names no subsystems; reactions are grouped by the subsystem or pathway that their identifiers have in BiGG, VMH, KEGG or MetaCyc, so a group may be only a fragment of its pathway.

- L-Alanine <=> D-Alanine in the cytosol. Alanine racemase (EC 5.1.1.1), encoded by NMB1651.
- D-Alanine + FAD + H2O => FADH2 + Ammonium + Pyruvate in the cytosol. D-Amino acid dehydrogenase (EC 1.4.99.1), encoded by NMB0176.
- L-Asparagine + H2O => L-Aspartate + Ammonium in the cytosol. L-asparaginase (EC 3.5.1.1, 3.5.1.38, 3.5.5.4), encoded by NMB1688.
- L-Aspartate => Fumarate + Ammonium in the cytosol. L-aspartase (EC 4.3.1.1), encoded by NMB1029.
- 2-Oxoglutarate + L-Aspartate <=> L-Glutamate + Oxaloacetate in the cytosol. Aspartate transaminase (EC 2.6.1.1), encoded by NMB0540.
- L-Asparagine + H2O => L-Aspartate + Ammonium in the periplasm. L-asparaginase (EC 3.5.1.1, 3.5.1.38, 3.5.5.4), encoded by NMB1688.